AGORA2 Staphylococcus aureus subsp aureus 21252: Transport, extracellular (part 1 of 2)
Organism: Staphylococcus aureus subsp aureus 21252
185 reactions and 150 genes.

reaction | equation | compartment | EC | gene rule | PMID
2OBUTt2r: 2-Oxobutanoate transport via proton symport, reversible | 2-Oxobutanoate [extracellular space] + H+ [extracellular space] ⇌ 2-Oxobutanoate [cytosol] + H+ [cytosol] | several | - | - | -
ACALDt: Acetaldehyde Reversible Transport | Acetaldehyde [extracellular space] ⇌ Acetaldehyde [cytosol] | several | - | - | -
ACGApts: N-Acetyl-D-glucosamine transport via PEP:Pyr PTS | N-acetyl-D-glucosamine [extracellular space] + Phosphoenolpyruvate [cytosol] → N-acetyl-D-glucosamine 6-phosphate(2-) [cytosol] + Pyruvate [cytosol] | several | 2.7.1.69 | (SA21252_RS12835 or SA21252_RS13415) and (SA21252_RS12835 or SA21252_RS13415) and unknown gene and SA21252_RS07845 | -
ACNAMabc: N-acetylneuraminic acid uptake via ABC transporter | N-acetylneuraminate [extracellular space] + ATP [cytosol] + H2O [cytosol] → N-acetylneuraminate [cytosol] + ADP [cytosol] + H+ [cytosol] + phosphate [cytosol] | several | - | - | -
ACTNdiff: R acetoin diffusion | (R)-Acetoin [extracellular space] ⇌ (R)-Acetoin [cytosol] | several | - | - | -
ACtr: acetate transporter | Acetate [extracellular space] ⇌ Acetate [cytosol] | several | - | - | -
ADNCNT3tc: Adenosine Transport Cnt3 | Adenosine [extracellular space] + H+ [extracellular space] ⇌ Adenosine [cytosol] + H+ [cytosol] | several | - | SA21252_RS09310 | -
AKGt2r: 2-oxoglutarate reversible transport via symport | 2-Oxoglutarate [extracellular space] + H+ [extracellular space] ⇌ 2-Oxoglutarate [cytosol] + H+ [cytosol] | several | - | SA21252_RS08850 | -
ALAASPabc: L-alanyl-L-aspartate transport via ABC system | L-alanyl-L-aspartate [extracellular space] + ATP [cytosol] + H2O [cytosol] → ADP [cytosol] + L-alanyl-L-aspartate [cytosol] + H+ [cytosol] + phosphate [cytosol] | several | - | (SA21252_RS11135 or SA21252_RS11115) or (SA21252_RS11105 or SA21252_RS11145) or (SA21252_RS11140 or SA21252_RS11120) or SA21252_RS04565 or (SA21252_RS04420 or SA21252_RS11125 or SA21252_RS11130) | -
ALAGLNabc: L-alanyl-L-glutamine transport via ABC system | L-alanyl-L-glutamine [extracellular space] + ATP [cytosol] + H2O [cytosol] → ADP [cytosol] + L-alanyl-L-glutamine [cytosol] + H+ [cytosol] + phosphate [cytosol] | several | - | (SA21252_RS11115 or SA21252_RS11135) or (SA21252_RS11145 or SA21252_RS11105) or (SA21252_RS11140 or SA21252_RS11120) or SA21252_RS04565 or (SA21252_RS11125 or SA21252_RS11130 or SA21252_RS04420) | -
ALAGLUabc: L-alanyl-L-glutamate transport via ABC system | L-alanyl-L-glutamate [extracellular space] + ATP [cytosol] + H2O [cytosol] → ADP [cytosol] + L-alanyl-L-glutamate [cytosol] + H+ [cytosol] + phosphate [cytosol] | several | - | (SA21252_RS11115 or SA21252_RS11135) or (SA21252_RS11145 or SA21252_RS11105) or (SA21252_RS11140 or SA21252_RS11120) or SA21252_RS04565 or (SA21252_RS11125 or SA21252_RS11130 or SA21252_RS04420) | -
ALAGLYabc: L-alanylglycine transport via ABC system | L-alanylglycine [extracellular space] + ATP [cytosol] + H2O [cytosol] → ADP [cytosol] + L-alanylglycine [cytosol] + H+ [cytosol] + phosphate [cytosol] | several | - | (SA21252_RS11115 or SA21252_RS11135) or (SA21252_RS11145 or SA21252_RS11105) or (SA21252_RS11120 or SA21252_RS11140) or SA21252_RS04565 or (SA21252_RS11125 or SA21252_RS11130 or SA21252_RS04420) | -
ALAHISabc: L-alanyl-L-histidine transport via ABC system | L-alanyl-L-histidine [extracellular space] + ATP [cytosol] + H2O [cytosol] → ADP [cytosol] + L-alanyl-L-histidine [cytosol] + H+ [cytosol] + phosphate [cytosol] | several | - | (SA21252_RS11115 or SA21252_RS11135) or (SA21252_RS11145 or SA21252_RS11105) or (SA21252_RS11140 or SA21252_RS11120) or SA21252_RS04565 or (SA21252_RS04420 or SA21252_RS11125 or SA21252_RS11130) | -
ALALEUabc: L-alanyl-L-leucine transport via ABC system | L-alanyl-L-leucine [extracellular space] + ATP [cytosol] + H2O [cytosol] → ADP [cytosol] + L-alanyl-L-leucine [cytosol] + H+ [cytosol] + phosphate [cytosol] | several | - | (SA21252_RS11135 or SA21252_RS11115) or (SA21252_RS11145 or SA21252_RS11105) or (SA21252_RS11140 or SA21252_RS11120) or SA21252_RS04565 or (SA21252_RS11130 or SA21252_RS11125 or SA21252_RS04420) | -
ALAPAT4te: Transport of Alanine via Pat4 | L-alanine [extracellular space] ⇌ L-alanine [cytosol] | several | - | 904743.3.893.peg or 904743.3.1811.peg | -
ALATHRabc: L-alanyl-L-threonine transport via ABC system | L-alanyl-L-threonine [extracellular space] + ATP [cytosol] + H2O [cytosol] → ADP [cytosol] + L-alanyl-L-threonine [cytosol] + H+ [cytosol] + phosphate [cytosol] | several | - | (SA21252_RS11115 or SA21252_RS11135) or (SA21252_RS11145 or SA21252_RS11105) or (SA21252_RS11120 or SA21252_RS11140) or SA21252_RS04565 or (SA21252_RS11130 or SA21252_RS11125 or SA21252_RS04420) | -
ALAt2: L-alanine transport in via proton symport | L-alanine [extracellular space] + H+ [extracellular space] → L-alanine [cytosol] + H+ [cytosol] | several | - | SA21252_RS10850 | -
ALAt4: Alanine-Sodium Symporter | L-alanine [extracellular space] + Sodium [extracellular space] → L-alanine [cytosol] + Sodium [cytosol] | several | - | SA21252_RS14215 | -
ARBTpts: arbutin transport via PEP:Pyr PTS | Arbutin [extracellular space] + Phosphoenolpyruvate [cytosol] → Arbutin 6-phosphate [cytosol] + Pyruvate [cytosol] | several | - | unknown genes and SA21252_RS07845 and unknown gene | -
ARBabc: L-arabinose transport via ABC system | L-arabinose [extracellular space] + ATP [cytosol] + H2O [cytosol] → ADP [cytosol] + L-arabinose [cytosol] + H+ [cytosol] + phosphate [cytosol] | several | 3.6.3.17 | SA21252_RS05320 | -
ARGabc: L-arginine transport via ABC system | L-arginine [extracellular space] + ATP [cytosol] + H2O [cytosol] → ADP [cytosol] + L-arginine [cytosol] + H+ [cytosol] + phosphate [cytosol] | several | 3.6.3.21 | 904743.3.1580_30.peg | -
r1667: Y+Lat2 Utilized Transport | L-arginine [extracellular space] + Ornithine [cytosol] ⇌ L-arginine [cytosol] + Ornithine [extracellular space] | several | - | 904743.3.1077.peg or 904743.3.661.peg | -
ARSENBabc: arsenobetaine transport in via ABC system | Arsenobetaine [extracellular space] + ATP [cytosol] + H2O [cytosol] → ADP [cytosol] + Arsenobetaine [cytosol] + H+ [cytosol] + phosphate [cytosol] | several | - | unknown genes and SA21252_RS13855 | -
ARSENBt2: arsenobetaine transport in via proton symport | Arsenobetaine [extracellular space] + H+ [extracellular space] ⇌ Arsenobetaine [cytosol] + H+ [cytosol] | several | - | SA21252_RS04215 or SA21252_RS10885 | -
ASO3t: arsenite transport via diffusion | arsenite [extracellular space] ⇌ arsenite [cytosol] | several | - | SA21252_RS13635 or SA21252_RS04465 | -
ASO4t: Arsenate transport via permease | arsenate [extracellular space] ⇌ arsenate [cytosol] | several | - | SA21252_RS13635 or SA21252_RS04465 | -
ASPt2r: L-aspartate reversible transport via proton symport | L-aspartate [extracellular space] + H+ [extracellular space] ⇌ L-aspartate [cytosol] + H+ [cytosol] | several | - | SA21252_RS08315 | -
BTNabc: Biotin transport via ABC system | ATP [cytosol] + Biotin [extracellular space] + H2O [cytosol] → ADP [cytosol] + Biotin [cytosol] + H+ [cytosol] + phosphate [cytosol] | several | - | 904743.3.826_16.peg | -
BZAMt2r: Benzamide transport via proton symport | Benzamide [extracellular space] + H+ [extracellular space] ⇌ Benzamide [cytosol] + H+ [cytosol] | several | - | - | -
BZte: beta-glucuronidase reaction product export Benzoate | benzoate [cytosol] → benzoate [extracellular space] | several | - | - | -
CAt4i: Calcium transport via proton antiport, irreversible | calcium(2+) [extracellular space] + H+ [cytosol] → calcium(2+) [cytosol] + H+ [extracellular space] | several | - | - | -
CD2abc1: cadmium transport out via ABC system | ATP [cytosol] + Cadmium [cytosol] + H2O [cytosol] → ADP [cytosol] + Cadmium [extracellular space] + H+ [cytosol] + phosphate [cytosol] | several | 3.6.3.3, 3.6.3.46 | SA21252_RS15715 | -
CGLYabc: L-cysteinylglycine transport via ABC system | ATP [cytosol] + L-cysteinylglycine [extracellular space] + H2O [cytosol] → ADP [cytosol] + L-cysteinylglycine [cytosol] + H+ [cytosol] + phosphate [cytosol] | several | - | (SA21252_RS11115 or SA21252_RS11135) or (SA21252_RS11105 or SA21252_RS11145) or (SA21252_RS11120 or SA21252_RS11140) or SA21252_RS04565 or (SA21252_RS11130 or SA21252_RS11125 or SA21252_RS04420) | -
CHLabc: choline transport via ABC system | ATP [cytosol] + Choline [extracellular space] + H2O [cytosol] → ADP [cytosol] + Choline [cytosol] + H+ [cytosol] + phosphate [cytosol] | several | - | (SA21252_RS08615 and SA21252_RS08610 and SA21252_RS08605 and SA21252_RS08620) or SA21252_RS13850 | -
CHLt2r: choline transport via proton symport, reversible | Choline [extracellular space] + H+ [extracellular space] ⇌ Choline [cytosol] + H+ [cytosol] | several | - | SA21252_RS15980 | -
CHOLabc: Choline ABC transport | ATP [cytosol] + Choline sulfate [extracellular space] + H2O [cytosol] → ADP [cytosol] + Choline sulfate [cytosol] + H+ [cytosol] + phosphate [cytosol] | several | - | SA21252_RS08615 and SA21252_RS08605 and SA21252_RS08610 and SA21252_RS08620 | -
CO2t: CO2 Transporter via Diffusion | CO2 [extracellular space] ⇌ CO2 [cytosol] | several | - | - | -
COBALTt5: cobalt transport in/out via permease (no H+) | Co2+ [cytosol] ⇌ Co2+ [extracellular space] | several | - | SA21252_RS10445 or SA21252_RS10275 | -
CRNabc: L-carnitine transport via ABC system | ATP [cytosol] + L-Carnitine [extracellular space] + H2O [cytosol] → ADP [cytosol] + L-Carnitine [cytosol] + H+ [cytosol] + phosphate [cytosol] | several | - | SA21252_RS08620 and SA21252_RS08610 and SA21252_RS08605 and SA21252_RS08615 | -
CTBTabc: Crotono-betaine ABC transport | ATP [cytosol] + crotonobetaine [extracellular space] + H2O [cytosol] → ADP [cytosol] + crotonobetaine [cytosol] + H+ [cytosol] + phosphate [cytosol] | several | - | unknown gene and SA21252_RS13855 and unknown gene | -
CYSt2r: L-cysteine reversible transport via proton symport | L-cysteine [extracellular space] + H+ [extracellular space] ⇌ L-cysteine [cytosol] + H+ [cytosol] | several | - | - | -
CYTDt2: cytidine transport in via proton symport | Cytidine [extracellular space] + H+ [extracellular space] → Cytidine [cytosol] + H+ [cytosol] | several | - | SA21252_RS09310 | -
CYTDt4: Cytidine Transport in via Sodium Symport | Cytidine [extracellular space] + Sodium [extracellular space] → Cytidine [cytosol] + Sodium [cytosol] | several | - | SA21252_RS12625 | -
DACTt3: diacetyl transport out via proton antiport | Diacetyl [cytosol] + H+ [extracellular space] → Diacetyl [extracellular space] + H+ [cytosol] | several | - | - | -
DADNt2r: deoxyadenosine transport in via proton symport reversible | 2-deoxyadenosine [extracellular space] + H+ [extracellular space] ⇌ 2-deoxyadenosine [cytosol] + H+ [cytosol] | several | - | SA21252_RS09310 and unknown gene | -
DALAt2r: D-Alanine Transport via Proton Symport | D-alanine [extracellular space] + H+ [extracellular space] ⇌ D-alanine [cytosol] + H+ [cytosol] | several | - | (SA21252_RS08570 or SA21252_RS13265) or SA21252_RS10850 or ((SA21252_RS13265 or SA21252_RS08570) and unknown gene) | -
DCYTt2r: deoxycytidine transport in via proton symport reversible | Deoxycytidine [extracellular space] + H+ [extracellular space] ⇌ Deoxycytidine [cytosol] + H+ [cytosol] | several | - | SA21252_RS09310 | -
DFDCYTDabc: Gemcitabine (2,2-difluorodeoxycytidine) Purine nucleoside ABC transporter | ATP [cytosol] + Gemcitabine [extracellular space] + H2O [cytosol] → ADP [cytosol] + Gemcitabine [cytosol] + H+ [cytosol] + phosphate [cytosol] | several | - | - | -
DFDURIte: 2,2-Difluorodeoxyuridine export | 2,2-Difluorodeoxyuridine [cytosol] → 2,2-Difluorodeoxyuridine [extracellular space] | several | - | - | -
DGSNt2: deoxyguanosine transport in via proton symport | Deoxyguanosine [extracellular space] + H+ [extracellular space] → Deoxyguanosine [cytosol] + H+ [cytosol] | several | - | SA21252_RS09310 | -
DINSt2: deoxyinosine transport in via proton symport | Deoxyinosine [extracellular space] + H+ [extracellular space] → Deoxyinosine [cytosol] + H+ [cytosol] | several | - | SA21252_RS09310 | -
DRIBabc: Deoxyribose transport via ABC system | ATP [cytosol] + 2-deoxy-D-ribose [extracellular space] + H2O [cytosol] → ADP [cytosol] + 2-deoxy-D-ribose [cytosol] + H+ [cytosol] + phosphate [cytosol] | several | - | unknown gene and SA21252_RS12815 and unknown genes | -
DSERt2r: d_Serine transport via proton symport | H+ [extracellular space] + D-serine [extracellular space] ⇌ H+ [cytosol] + D-serine [cytosol] | several | - | SA21252_RS08570 or SA21252_RS13265 | -
DURIt2: deoxyuridine transport in via proton symport | Deoxyuridine [extracellular space] + H+ [extracellular space] → Deoxyuridine [cytosol] + H+ [cytosol] | several | - | SA21252_RS09310 | -
D_LACt2: D-Lactate Transport via Proton Symport | H+ [extracellular space] + D-lactate [extracellular space] ⇌ H+ [cytosol] + D-lactate [cytosol] | several | - | - | -
ETOHt2r: ethanol reversible transport via proton symport | Ethanol [extracellular space] + H+ [extracellular space] ⇌ Ethanol [cytosol] + H+ [cytosol] | several | - | - | -
F1PPt: Fucose 1-phosphate transport via phosphate antiport | L-Fucose 1-phosphate [extracellular space] + 2 phosphate [cytosol] ⇌ L-Fucose 1-phosphate [cytosol] + 2 phosphate [extracellular space] | several | - | SA21252_RS05360 | -
FE2abc: iron (II) transport via ABC system | ATP [cytosol] + Fe2+ [extracellular space] + H2O [cytosol] → ADP [cytosol] + Fe2+ [cytosol] + H+ [cytosol] + phosphate [cytosol] | several | - | SA21252_RS15840 or SA21252_RS15675 | -
FE3abc: iron (III) transport via ABC system | ATP [cytosol] + Fe3+ [extracellular space] + H2O [cytosol] → ADP [cytosol] + Fe3+ [cytosol] + H+ [cytosol] + phosphate [cytosol] | several | 3.6.3.30 | - | -
FE3t4: iron III transport | Fe3+ [extracellular space] → Fe3+ [cytosol] | several | - | SA21252_RS12480 and SA21252_RS12485 | -
FECRMabc: Ferrichrome transport via ABC module | ATP [cytosol] + Ferrichrome [extracellular space] + H2O [cytosol] → ADP [cytosol] + Ferrichrome [cytosol] + H+ [cytosol] + phosphate [cytosol] | several | - | (SA21252_RS13785 and SA21252_RS13790 and (SA21252_RS13800 or SA21252_RS13795)) or (unknown gene and SA21252_RS16425 and unknown genes or (SA21252_RS04265 and SA21252_RS04260) or (SA21252_RS04255 or SA21252_RS07980 or SA21252_RS14335) | -
FEDCabc: iron (III) dicitrate transport via ABC system | ATP [cytosol] + 2 Citrate [extracellular space] + Fe3+ [extracellular space] + H2O [cytosol] → ADP [cytosol] + 2 Citrate [cytosol] + Fe3+ [cytosol] + H+ [cytosol] + phosphate [cytosol] | several | - | SA21252_RS16175 | -
FOLABCCte: Folate Transport by ABCa11 | ATP [cytosol] + Folate [cytosol] + H2O [cytosol] → ADP [cytosol] + Folate [extracellular space] + H+ [cytosol] + phosphate [cytosol] | several | - | 904743.3.1494_26.peg or 904743.3.1495_27.peg or 904743.3.1496_27.peg | -
FORt2r: formate transport in via proton symport | Formate [extracellular space] + H+ [extracellular space] ⇌ Formate [cytosol] + H+ [cytosol] | several | - | SA21252_RS12665 or SA21252_RS08410 | -
FRUpts: D-fructose transport via PEP:Pyr PTS | D-Fructose [extracellular space] + Phosphoenolpyruvate [cytosol] → D-Fructose 1-phosphate [cytosol] + Pyruvate [cytosol] | several | - | unknown gene and SA21252_RS07845 and SA21252_RS13965 and SA21252_RS13965 and SA21252_RS13965 | -
G6Pt6_2: Glucose-6-phosphate transport via phosphate antiport | D-Glucose 6-phosphate [extracellular space] + 2 phosphate [cytosol] → D-Glucose 6-phosphate [cytosol] + 2 phosphate [extracellular space] | several | - | SA21252_RS05360 | -
GALTpts: Galactitol transport via PEP:Pyr PTS | galactitol [extracellular space] + Phosphoenolpyruvate [cytosol] → Galactitol 1-phosphate [cytosol] + Pyruvate [cytosol] | several | - | SA21252_RS04370 and SA21252_RS04375 and SA21252_RS07845 and unknown gene and SA21252_RS04380 | -
GALabc: D-galactose transport via ABC system | ATP [cytosol] + D-Galactose [extracellular space] + H2O [cytosol] → ADP [cytosol] + D-Galactose [cytosol] + H+ [cytosol] + phosphate [cytosol] | several | 3.6.3.17 | - | -
GAMpts: D-glucosamine transport via PEP:Pyr PTS | D-Glucosamine [extracellular space] + Phosphoenolpyruvate [cytosol] → D-Glucosamine 6-phosphate [cytosol] + Pyruvate [cytosol] | several | - | unknown gene and SA21252_RS07845 | -
GBBTNabc: gbbtn[c] ABC transport | ATP [cytosol] + gamma-butyrobetaine [extracellular space] + H2O [cytosol] → ADP [cytosol] + gamma-butyrobetaine [cytosol] + H+ [cytosol] + phosphate [cytosol] | several | - | SA21252_RS13855 and unknown genes | -
GLCabc: D-glucose transport via ABC system | ATP [cytosol] + D-glucose [extracellular space] + H2O [cytosol] → ADP [cytosol] + D-glucose [cytosol] + H+ [cytosol] + phosphate [cytosol] | several | 3.6.3.17 | SA21252_RS05320 | -
GLCpts: D-glucose transport via PEP:Pyr PTS | D-glucose [extracellular space] + Phosphoenolpyruvate [cytosol] → D-Glucose 6-phosphate [cytosol] + Pyruvate [cytosol] | several | - | ((SA21252_RS15615 or SA21252_RS05245 or SA21252_RS04825) and (SA21252_RS05245 or SA21252_RS15615) and (SA21252_RS05245 or SA21252_RS15615)) or ((SA21252_RS05245 or SA21252_RS15615) and (SA21252_RS04825 or SA21252_RS05245 or SA21252_RS15615) and (SA21252_RS05245 or SA21252_RS15615) and unknown gene and SA21252_RS07845) or (SA21252_RS04395 and SA21252_RS04395) | -
GLNabc: L-glutamine transport via ABC system | ATP [cytosol] + L-glutamine [extracellular space] + H2O [cytosol] → ADP [cytosol] + L-glutamine [cytosol] + H+ [cytosol] + phosphate [cytosol] | several | 3.6.3.21 | 904743.3.1579_24.peg | -
GLUabc: L-glutamate transport via ABC system | ATP [cytosol] + L-glutamate [extracellular space] + H2O [cytosol] → ADP [cytosol] + L-glutamate [cytosol] + H+ [cytosol] + phosphate [cytosol] | several | 3.6.3.21 | SA21252_RS12010 | -
GLUt2r: L-glutamate transport via proton symport, reversible | L-glutamate [extracellular space] + H+ [extracellular space] ⇌ L-glutamate [cytosol] + H+ [cytosol] | several | - | SA21252_RS08315 | -
GLYASNabc: Glycyl-L-asparagine transport via ABC system | ATP [cytosol] + Glycyl-L-asparagine [extracellular space] + H2O [cytosol] → ADP [cytosol] + Glycyl-L-asparagine [cytosol] + H+ [cytosol] + phosphate [cytosol] | several | - | (SA21252_RS11115 or SA21252_RS11135) or (SA21252_RS11145 or SA21252_RS11105) or (SA21252_RS11120 or SA21252_RS11140) or SA21252_RS04565 or (SA21252_RS11130 or SA21252_RS11125 or SA21252_RS04420) | -
GLYASPabc: Glycyl-L-aspartate transport via ABC system | ATP [cytosol] + Glycyl-L-aspartate [extracellular space] + H2O [cytosol] → ADP [cytosol] + Glycyl-L-aspartate [cytosol] + H+ [cytosol] + phosphate [cytosol] | several | - | (SA21252_RS11115 or SA21252_RS11135) or (SA21252_RS11145 or SA21252_RS11105) or (SA21252_RS11120 or SA21252_RS11140) or SA21252_RS04565 or (SA21252_RS11130 or SA21252_RS11125 or SA21252_RS04420) | -
GLYBabc: Glycine betaine transport via ABC system | ATP [cytosol] + glycine betaine [extracellular space] + H2O [cytosol] → ADP [cytosol] + glycine betaine [cytosol] + H+ [cytosol] + phosphate [cytosol] | several | - | (unknown gene and SA21252_RS13855 and unknown gene) or SA21252_RS13855 | -
GLYBt2r: Glycine betaine transport via proton symport, reversible | glycine betaine [extracellular space] + H+ [extracellular space] ⇌ glycine betaine [cytosol] + H+ [cytosol] | several | - | SA21252_RS04215 or SA21252_RS10885 | -
GLYC3Pti: glycerol-3-phosphate transport in via proton symport irreversible | Glycerol 3-phosphate [extracellular space] + H+ [extracellular space] → Glycerol 3-phosphate [cytosol] + H+ [cytosol] | several | - | SA21252_RS12515 | -
GLYCYSabc: Gly-Cys ABC transporter | ATP [cytosol] + Gly-Cys [extracellular space] + H2O [cytosol] → ADP [cytosol] + Gly-Cys [cytosol] + H+ [cytosol] + phosphate [cytosol] | several | - | (SA21252_RS11135 or SA21252_RS11115) or (SA21252_RS11145 or SA21252_RS11105) or (SA21252_RS11140 or SA21252_RS11120) or SA21252_RS04565 or (SA21252_RS11125 or SA21252_RS11130 or SA21252_RS04420) | -
GLYCt: Glycerol Transport via Channel | Glycerol [cytosol] ⇌ Glycerol [extracellular space] | several | - | SA21252_RS06810 | -
GLYGLNabc: Glycyl-L-glutamine transport via ABC system | ATP [cytosol] + Glycyl-L-glutamine [extracellular space] + H2O [cytosol] → ADP [cytosol] + Glycyl-L-glutamine [cytosol] + H+ [cytosol] + phosphate [cytosol] | several | - | (SA21252_RS11115 or SA21252_RS11135) or (SA21252_RS11105 or SA21252_RS11145) or (SA21252_RS11120 or SA21252_RS11140) or SA21252_RS04565 or (SA21252_RS04420 or SA21252_RS11125 or SA21252_RS11130) | -
GLYGLUabc: Glycyl-L-glutamate transport via ABC system | ATP [cytosol] + Glycyl-L-glutamate [extracellular space] + H2O [cytosol] → ADP [cytosol] + Glycyl-L-glutamate [cytosol] + H+ [cytosol] + phosphate [cytosol] | several | - | (SA21252_RS11115 or SA21252_RS11135) or (SA21252_RS11145 or SA21252_RS11105) or (SA21252_RS11120 or SA21252_RS11140) or SA21252_RS04565 or (SA21252_RS11125 or SA21252_RS11130 or SA21252_RS04420) | -
GLYLEUPEPT1tc: Transport of Glycylleucine by the Apical Pept1 Amino Acid Transporters | Glycylleucine [extracellular space] + H+ [extracellular space] → Glycylleucine [cytosol] + H+ [cytosol] | several | - | (SA21252_RS11135 or SA21252_RS11115) or (SA21252_RS11145 or SA21252_RS11105) or (SA21252_RS11120 or SA21252_RS11140) or SA21252_RS04565 or (SA21252_RS04420 or SA21252_RS11130 or SA21252_RS11125) | -
GLYMETabc: Glycyl-L-methionine transport via ABC system | ATP [cytosol] + Glycyl-L-methionine [extracellular space] + H2O [cytosol] → ADP [cytosol] + Glycyl-L-methionine [cytosol] + H+ [cytosol] + phosphate [cytosol] | several | - | (SA21252_RS11135 or SA21252_RS11115) or (SA21252_RS11145 or SA21252_RS11105) or (SA21252_RS11140 or SA21252_RS11120) or SA21252_RS04565 or (SA21252_RS04420 or SA21252_RS11130 or SA21252_RS11125) | -
GLYPHEabc: Glycyl-L-phenylalanine transport via ABC system | ATP [cytosol] + Glycylphenylalanine [extracellular space] + H2O [cytosol] → ADP [cytosol] + Glycylphenylalanine [cytosol] + H+ [cytosol] + phosphate [cytosol] | several | - | (SA21252_RS11115 or SA21252_RS11135) or (SA21252_RS11105 or SA21252_RS11145) or (SA21252_RS11120 or SA21252_RS11140) or SA21252_RS04565 or (SA21252_RS11130 or SA21252_RS11125 or SA21252_RS04420) | -